Model Exported from COBRA Toolbox (emilpaulitz/PCM): MetaCyc:gluconeogenesis I
Organism: an organism or community that the file does not name
29 reactions and 14 genes.

- H2O, water + Adenosine 5-triphosphate + Pyruvate + 0.448082 prot_standard -> Adenosine 5-monophosphate + Orthophosphate + Phosphoenolpyruvate + 2 H+, proton in the chloroplast. ATP:pyruvate,water phosphotransferase (EC 2.7.9.2), no gene assigned. Evidence and GPR from Uniprot or BRENDA
- H2O, water + Phosphoenolpyruvate + 0.34968 prot_G00316 -> 2-Phosphoglycerate in the chloroplast. 2-phospho-D-glycerate hydro-lyase (phosphoenolpyruvate-forming) (reversible) (EC 4.2.1.11), encoded by ATAre_2_1G65870.
- 2-Phosphoglycerate + 0.0517983 prot_G00316 -> H2O, water + Phosphoenolpyruvate in the chloroplast. 2-phospho-D-glycerate hydro-lyase (phosphoenolpyruvate-forming) (EC 4.2.1.11), encoded by ATAre_2_1G65870.
- H2O, water + Fructose 1,6-bisphosphate + 4.18011 prot_G00866 -> Orthophosphate + 2 H+, proton + D-Fructose 6-phosphate in the chloroplast. D-Fructose-1,6-bisphosphate 1-phosphohydrolase (EC 3.1.3.11), encoded by ATAre_2_3G49240.
- NADH + Oxaloacetate + H+, proton + 0.0021426 prot_G00878 -> Malate + NAD+ in the chloroplast. (S)-malate:NAD+ oxidoreductase (reversible) (EC 1.1.1.37), encoded by ATAre_2_3G42910.
- Malate + NAD+ + 0.448082 prot_standard -> NADH + Pyruvate + CO2, carbon dioxide in the chloroplast. (S)-malate:NAD+ oxidoreductase (decarboxylating) (EC 1.1.1.38, 1.1.1.39), no gene assigned. Imported from aragem model, gpr from Uniprot
- Malate + NAD+ + 0.00206286 prot_G00878 -> NADH + Oxaloacetate + H+, proton in the chloroplast. (S)-malate:NAD+ oxidoreductase (EC 1.1.1.37), encoded by ATAre_2_3G42910.
- NADH + H+, proton + 3-Phospho-D-glyceroyl phosphate + 0.140667 prot_G00133 -> Orthophosphate + Glyceraldehyde 3-phosphate + NAD+ in the chloroplast. D-glyceraldehyde-3-phosphate:NAD+ oxidoreductase (phosphorylating) (reversible) (EC 1.2.1.12, 1.2.1.59), encoded by ATAre_2_1G24940.
- Glyceraldehyde 3-phosphate + 0.00227585 prot_G00458 -> glycerone phosphate in the chloroplast. D-glyceraldehyde-3-phosphate aldose-ketose-isomerase (EC 5.3.1.1), encoded by ATAre_2_2G21030.
- glycerone phosphate + 0.00710571 prot_G00458 -> Glyceraldehyde 3-phosphate in the chloroplast. D-glyceraldehyde-3-phosphate aldose-ketose-isomerase (reversible) (EC 5.3.1.1), encoded by ATAre_2_2G21030.
- Orthophosphate + Glyceraldehyde 3-phosphate + NAD+ + 0.0862292 prot_G00133 -> NADH + H+, proton + 3-Phospho-D-glyceroyl phosphate in the chloroplast. D-glyceraldehyde-3-phosphate:NAD+ oxidoreductase (phosphorylating) (EC 1.2.1.12, 1.2.1.59), encoded by ATAre_2_1G24940.
- NADH + H+, proton + 3-Phospho-D-glyceroyl phosphate + 0.140475 prot_G00190 -> Orthophosphate + Glyceraldehyde 3-phosphate + NAD+ in the chloroplast. D-glyceraldehyde-3-phosphate:NAD+ oxidoreductase (phosphorylating) (reversible) (EC 1.2.1.12, 1.2.1.59), encoded by ATAre_2_1G71160.
- Orthophosphate + Glyceraldehyde 3-phosphate + NAD+ + 0.0861111 prot_G00190 -> NADH + H+, proton + 3-Phospho-D-glyceroyl phosphate in the chloroplast. D-glyceraldehyde-3-phosphate:NAD+ oxidoreductase (phosphorylating) (EC 1.2.1.12, 1.2.1.59), encoded by ATAre_2_1G71160.
- 4 H+, proton + glycerone phosphate + Glyceraldehyde 3-phosphate + 1.22417 prot_G00634 -> Fructose 1,6-bisphosphate in the chloroplast. D-fructose-1,6-bisphosphate D-glyceraldehyde-3-phosphate-lyase (glycerone-phosphate-forming) (reversible) (EC 4.1.2.13), encoded by ATAre_2_2G10140.
- Fructose 1,6-bisphosphate + 0.151835 prot_G00634 -> 4 H+, proton + glycerone phosphate + Glyceraldehyde 3-phosphate in the chloroplast. D-fructose-1,6-bisphosphate D-glyceraldehyde-3-phosphate-lyase (glycerone-phosphate-forming) (EC 4.1.2.13), encoded by ATAre_2_2G10140.
- 4 H+, proton + glycerone phosphate + Glyceraldehyde 3-phosphate + 1.23965 prot_G00427 -> Fructose 1,6-bisphosphate in the chloroplast. D-fructose-1,6-bisphosphate D-glyceraldehyde-3-phosphate-lyase (glycerone-phosphate-forming) (reversible) (EC 4.1.2.13), encoded by ATAre_2_2G21200.
- Fructose 1,6-bisphosphate + 0.153755 prot_G00427 -> 4 H+, proton + glycerone phosphate + Glyceraldehyde 3-phosphate in the chloroplast. D-fructose-1,6-bisphosphate D-glyceraldehyde-3-phosphate-lyase (glycerone-phosphate-forming) (EC 4.1.2.13), encoded by ATAre_2_2G21200.
- 4 H+, proton + glycerone phosphate + Glyceraldehyde 3-phosphate + 1.24274 prot_G01193 -> Fructose 1,6-bisphosphate in the chloroplast. D-fructose-1,6-bisphosphate D-glyceraldehyde-3-phosphate-lyase (glycerone-phosphate-forming) (reversible) (EC 4.1.2.13), encoded by ATAre_2_4G45800.
- Fructose 1,6-bisphosphate + 0.154139 prot_G01193 -> 4 H+, proton + glycerone phosphate + Glyceraldehyde 3-phosphate in the chloroplast. D-fructose-1,6-bisphosphate D-glyceraldehyde-3-phosphate-lyase (glycerone-phosphate-forming) (EC 4.1.2.13), encoded by ATAre_2_4G45800.
- Adenosine 5-diphosphate + 3-Phospho-D-glyceroyl phosphate + 0.00435941 prot_G00356 -> Adenosine 5-triphosphate + 3-Phosphoglycerate in the chloroplast. ATP:3-phospho-D-glycerate 1-phosphotransferase (reversible) (EC 2.7.2.3), encoded by ATAre_2_1G50420.
- Adenosine 5-triphosphate + 3-Phosphoglycerate + 0.135518 prot_G00356 -> Adenosine 5-diphosphate + 3-Phospho-D-glyceroyl phosphate in the chloroplast. ATP:3-phospho-D-glycerate 1-phosphotransferase (EC 2.7.2.3), encoded by ATAre_2_1G50420.
- Adenosine 5-diphosphate + 3-Phospho-D-glyceroyl phosphate + 0.00436922 prot_G00824 -> Adenosine 5-triphosphate + 3-Phosphoglycerate in the chloroplast. ATP:3-phospho-D-glycerate 1-phosphotransferase (reversible) (EC 2.7.2.3), encoded by ATAre_2_3G21550.
- Adenosine 5-triphosphate + 3-Phosphoglycerate + 0.135823 prot_G00824 -> Adenosine 5-diphosphate + 3-Phospho-D-glyceroyl phosphate in the chloroplast. ATP:3-phospho-D-glycerate 1-phosphotransferase (EC 2.7.2.3), encoded by ATAre_2_3G21550.
- 3-Phosphoglycerate + 0.016403 prot_G00357 -> 2-Phosphoglycerate in the chloroplast. D-phosphoglycerate 2,3-phosphomutase (reversible) (EC 5.4.2.11, 5.4.2.12), encoded by ATAre_2_1G30400.
- 2-Phosphoglycerate + 0.00271675 prot_G00357 -> 3-Phosphoglycerate in the chloroplast. D-phosphoglycerate 2,3-phosphomutase (EC 5.4.2.11, 5.4.2.12), encoded by ATAre_2_1G30400.
- 3-Phosphoglycerate + 0.016358 prot_G00309 -> 2-Phosphoglycerate in the chloroplast. D-phosphoglycerate 2,3-phosphomutase (reversible) (EC 5.4.2.11, 5.4.2.12), encoded by ATAre_2_1G69730.
- 2-Phosphoglycerate + 0.00270929 prot_G00309 -> 3-Phosphoglycerate in the chloroplast. D-phosphoglycerate 2,3-phosphomutase (EC 5.4.2.11, 5.4.2.12), encoded by ATAre_2_1G69730.
- D-Fructose 6-phosphate + 0.0239568 prot_G01040 -> alpha-D-Glucose 6-phosphate in the chloroplast. alpha-D-Glucose 6-phosphate ketol-isomerase (reversible) (EC 5.3.1.9), encoded by ATAre_2_4G31440.
- alpha-D-Glucose 6-phosphate + 0.00467626 prot_G01040 -> D-Fructose 6-phosphate in the chloroplast. alpha-D-Glucose 6-phosphate ketol-isomerase (EC 5.3.1.9), encoded by ATAre_2_4G31440.

Genes: ATAre_2_3G42910, ATAre_2_1G65870, ATAre_2_3G49240, ATAre_2_2G21030, ATAre_2_1G24940, ATAre_2_1G71160, ATAre_2_2G10140, ATAre_2_2G21200, ATAre_2_4G45800, ATAre_2_1G50420, ATAre_2_3G21550, ATAre_2_1G30400, ATAre_2_1G69730, ATAre_2_4G31440